One subsystem of SRR22360819_bin.4 (ParkinsonLab/Chicken_microbiome), a genome-scale metabolic model of an organism or community that the file does not name: 4 reactions and 1 gene.

1. L-methionine methanethiol-lyase (deaminating;2-oxobutanoate-forming), EC 4.4.1.11
   H2O + L-Methionine => NH3 + MTTL + 2-Oxobutyrate  (cytosol)
   Genes: k141_65401_6954_5713
   KEGG R00654; MetaNetX MNXR101474

2. Selenomethionine methanethiol-lyase (deaminating), EC 4.4.1.11
   H2O + Selenomethionine <=> NH3 + 2-Oxobutyrate + Methaneselenol  (cytosol)
   Genes: k141_65401_6954_5713
   KEGG R04770; MetaNetX MNXR109104

3. L-methionine methanethiol-lyase, EC 4.4.1.11
   L-Methionine <=> MTTL + 2-Aminobut-2-enoate  (cytosol)
   Genes: k141_65401_6954_5713
   KEGG R08635; MetaNetX MNXR112155

4. 2-Aminobut-2-enoate aminohydrolase (spontaneous), EC 4.4.1.11
   H2O + 2-Aminobut-2-enoate => NH3 + 2-Oxobutyrate  (cytosol)
   Genes: k141_65401_6954_5713
   KEGG R08637; MetaNetX MNXR112157

Subsystem: dimethyl sulfide biosynthesis from methionine